Pathway: Ribosome - Thermococcus sp. 4557
KEGG pathway the03010
Organism: Thermococcus sp. 4557 (Prokaryotes > Archaea > Methanobacteriota > Thermococcus)
Projected from a reference pathway through KEGG orthologs, so not all of it need apply to this organism.
Class: Genetic Information Processing > Translation

Genes
GQS_r10819: 16S ribosomal RNA [K01977]
GQS_r10821: 23S ribosomal RNA [K01980]
GQS_r10815: 5S ribosomal RNA [K01985]
GQS_r10817: 5S ribosomal RNA [K01985]
GQS_02550: 30S ribosomal protein S3Ae [K02984]
GQS_04820: 30S ribosomal protein S4e [K02987]
GQS_05410: 30S ribosomal protein S6e [K02991]
GQS_03460: 30S ribosomal protein S8e [K02995]
rps17E (GQS_09505): 30S ribosomal protein S17e [K02962]
GQS_10025: 30S ribosomal protein S19e [K02966]
rps24e (GQS_05640): 30S ribosomal protein S24e [K02974]
rps27e (GQS_04035): 30S ribosomal protein S27e [K02978]
GQS_05645: 30S ribosomal protein S27ae [K02977]
rps28e (GQS_00205): 30S ribosomal protein S28e [K02979]
rps2P (GQS_04670): 30S ribosomal protein S2 [K02967]
rps3p (GQS_04855): 30S ribosomal protein S3P [K02982]
rps4p (GQS_04715): 30S ribosomal protein S4P [K02986]
rps5p (GQS_04780): 30S ribosomal protein S5P [K02988]
GQS_03980: 30S ribosomal protein S7P [K02992]
rps8p (GQS_04805): 30S ribosomal protein S8P [K02994]
rps9p (GQS_04690): 30S ribosomal protein S9P [K02996]
rps10p (GQS_01135): 30S ribosomal protein S10P [K02946]
rps11p (GQS_04710): 30S ribosomal protein S11P [K02948]
rps12P (GQS_03975): 30S ribosomal protein S12P [K02950]
rps13p (GQS_04720): 30S ribosomal protein S13P [K02952]
rps14P (GQS_04810): 30S ribosomal protein S14P [K02954]
rps15p (GQS_02565): 30S ribosomal protein S15P [K02956]
rps17p (GQS_04835): 30S ribosomal protein S17P [K02961]
rps19p (GQS_04865): 30S ribosomal protein S19P [K02965]
rpl4lp (GQS_04880): 50S ribosomal protein L4P [K02930]
rpl7ae (GQS_00200): 50S ribosomal protein L7Ae [K02936]
rpl10e (GQS_04910): 50S ribosomal protein L10e [K02866]
GQS_04740: 50S ribosomal protein L14e [K02875]
GQS_04495: 50S ribosomal protein L15e [K02877]
GQS_04700: 50S ribosomal protein L18e [K02883]
rplX (GQS_10010): 50S ribosomal protein LX [K02944]
rpl19e (GQS_04790): 50S ribosomal protein L19e [K02885]
GQS_03180: 50S ribosomal protein L21e [K02889]
GQS_00210: 50S ribosomal protein L24e [K02896]
GQS_03965: 50S ribosomal protein L30e [K02908]
GQS_10000: 50S ribosomal protein L31e [K02910]
rpl32e (GQS_04795): 50S ribosomal protein L32e [K02912]
rpl34e (GQS_04750): 50S ribosomal protein L34e [K02915]
GQS_01740: 50S ribosomal protein L35Ae [K02917]
rpl37e (GQS_01760): 50S ribosomal protein L37e [K02922]
rpl37ae (GQS_02910): 50S ribosomal protein L37Ae [K02921]
rpl39e (GQS_09995): 50S ribosomal protein L39e [K02924]
GQS_04665: 50S ribosomal protein L40e [K02927]
GQS_05535: hypothetical protein [K02928]
rpl44e (GQS_04030): 50S ribosomal protein L44e [K02929]
rpl1P (GQS_03750): 50S ribosomal protein L1P [K02863]
rpl2p (GQS_04870): 50S ribosomal protein L2P [K02886]
rpl3p (GQS_04885): 50S ribosomal protein L3P [K02906]
rpl5p (GQS_04815): 50S ribosomal protein L5P [K02931]
rpl6p (GQS_04800): 50S ribosomal protein L6P [K02933]
rplP0 (GQS_03755): acidic ribosomal protein P0 [K02864]
rpl11p (GQS_03745): 50S ribosomal protein L11P [K02867]
rpl12p (GQS_03760): 50S ribosomal protein L12P [K02869]
rpl13p (GQS_04695): 50S ribosomal protein L13P [K02871]
rpl14p (GQS_04830): 50S ribosomal protein L14P [K02874]
rpl15p (GQS_04770): 50S ribosomal protein L15P [K02876]
rpl18p (GQS_04785): 50S ribosomal protein L18P [K02881]
rpl22p (GQS_04860): 50S ribosomal protein L22P [K02890]
GQS_04875: 50S ribosomal protein L23P [K02892]
rpl24p (GQS_04825): 50S ribosomal protein L24P [K02895]
GQS_04850: 50S ribosomal protein L29P [K02904]
rpl30p (GQS_04775): 50S ribosomal protein L30P [K02907]
